One subsystem of The Consensus Genome-Scale Metabolic Model of Yeast (hongzhonglu/digital_cell_course), a genome-scale metabolic model of Saccharomyces cerevisiae S288C: 12 reactions and 11 genes.

1. thiosulfate:cyanide sulfurtranserase, EC 2.8.1.1, 2.8.1.-
   hydrogen cyanide + thiosulfate <=> 2 H+ + sulphite + thiocyanate  (mitochondrion)
   Genes: TUM1 [YOR251C] or RDL1 [YOR285W] or RDL2 [YOR286W]
   Note: added after new annotation (PR #142) | MetaNetX ID curated (PR #220) | model.S(606,3687) curated (PR #222)

2. hypotaurine:NAD+ oxidoreductase, EC 1.8.1.3
   H2O + NAD + hypotaurine => H+ + NADH + taurine  (cytoplasm)
   Note: added after the Biolog update (PR #149); rhea:17385;cysteamine S-phosphate_P Source

3. FMNH2-dependent alkanesulfonate monooxygenase, EC 1.14.14.5
   FMNH2 + oxygen + 2-hydroxyethane-1-sulfonate => FMN + glycolaldehyde + 2 H+ + H2O + sulphite  (cytoplasm)
   Note: added after the Biolog update (PR #149); rhea:29715;2-hydroxyethane-1-sulfonate_S Source | model.S(601,3793) curated (PR #222)

4. sulfite reductase (NADPH2), EC 1.8.1.2
   4 H+ + 3 NADPH + sulphite => 3 H2O + hydrogen sulfide + 3 NADP(+)  (cytoplasm)
   Genes: MET10 [YFR030W] and MET5 [YJR137C]
   Note: model.S(601,786) curated (PR #222)

5. Hydrogen sulfide oxidation
   hydrogen sulfide + 2 oxygen => H+ + sulphate  (cytoplasm)
   Note: added after the Biolog update (PR #149); general sulfur metabolism_S Source

6. sulfate adenylyltransferase (ADP), EC 2.7.7.5, 2.7.7.53
   ADP + H+ + sulphate => 5'-adenylyl sulfate + phosphate  (cytoplasm)
   Genes: APA1 [YCL050C]
   Evidence: PMID 2556364

7. adenylyl-sulfate kinase, EC 2.7.1.25
   5'-adenylyl sulfate + ATP => 3'-phospho-5'-adenylyl sulfate + ADP + H+  (cytoplasm)
   Genes: MET14 [YKL001C]
   Evidence: PMID 1654509

8. phosphoadenylyl-sulfate reductase (thioredoxin), EC 1.8.4.8
   3'-phospho-5'-adenylyl sulfate + TRX1 => adenosine 3',5'-bismonophosphate + H+ + sulphite + TRX1 disulphide  (cytoplasm)
   Genes: (TRX2 [YGR209C] and MET16 [YPR167C]) or (TRX1 [YLR043C] and MET16 [YPR167C])
   Evidence: PMID 2203779
   Note: model.S(601,680) curated (PR #222)

9. 3',5'-bisphosphate nucleotidase, EC 3.1.3.7
   adenosine 3',5'-bismonophosphate + H2O => AMP + phosphate  (cytoplasm)
   Genes: MET22 [YOL064C]
   Evidence: PMID 7809627

10. 3-mercaptopyruvate sulfurtransferase, EC 2.8.1.2
   TRX1 + 3-mercaptopyruvate <=> hydrogen sulfide + pyruvate + TRX1 disulphide  (cytoplasm)
   Genes: TUM1 [YOR251C]
   Note: Sulfur volatiles curation (PR #296)

11. trithionate thiosulfohydrolase, EC 3.12.1.1
   H2O + trithionate <=> sulphate + thiosulfate  (cytoplasm)
   Note: Sulfur volatiles curation (PR #296)

12. L-cysteine:2-oxoglutarate aminotransferase, EC 2.6.1.1
   2-oxoglutarate + L-cysteine <=> L-glutamate + 3-mercaptopyruvate  (cytoplasm)
   Note: Sulfur volatiles curation (PR #296)

Genes: MET22, MET14, TRX2, MET16, TRX1, APA1, MET10, MET5, TUM1, RDL1, RDL2

Subsystem: Sulfur metabolism